One subsystem of Path2Models BMID000000141988, a genome-scale metabolic model of Variovorax paradoxus (strain EPS): 4 reactions and 2 genes.
The model assigns no subsystems; reactions are grouped by the KEGG pathway of their KEGG reaction, so a group may be only a fragment of its pathway. Arrows are two-way because the pipeline did not curate directions.

1. protein N6-(octanoyl)lysine:sulfur sulfurtransferase, EC 2.8.1.8
   2 5'-deoxyadenosine + 2 L-methionine zwitterion + a [lipoyl-carrier protein] N6-lipoyl-L-lysine <=> 2 S-adenosyl-L-methionine + Protein N6-(octanoyl)lysine + 2 a sulfur acceptor  (intracellular)
   Genes: Varpa_5519

2. octanoyl-[acp]:protein N6-octanoyltransferase, EC 2.3.1.181
   apoprotein + octanoyl-[acyl-carrier protein] <=> Protein N6-(octanoyl)lysine + holo-[acyl-carrier protein]  (intracellular)
   Genes: Varpa_5518

3. lipoyl-[acp]:protein N6-lipoyltransferase, EC 2.3.1.181
   holo-[acyl-carrier protein] + a [lipoyl-carrier protein] N6-lipoyl-L-lysine <=> Lipoyl-[acp] + apoprotein  (intracellular)
   Genes: Varpa_5518

4. octanoyl-[acp]:sulfur sulfurtransferase, EC 2.8.1.8
   2 5'-deoxyadenosine + 2 L-methionine zwitterion + Lipoyl-[acp] <=> 2 S-adenosyl-L-methionine + 2 a sulfur acceptor + octanoyl-[acyl-carrier protein]  (intracellular)
   Genes: Varpa_5519

Subsystem: Lipoic acid metabolism